One subsystem of AGORA2 Streptococcus pneumoniae GA47283, a genome-scale metabolic model of Streptococcus pneumoniae GA47283, version 2.01: 9 reactions and 8 genes.

reaction | equation | compartment | EC | gene rule | PMID
acyl-carrier protein synthase | apoprotein + CoA -> acyl carrier protein + H+ + adenosine 3,5-bismonophosphate(4-) | cytosol | 2.7.8.7 | SPAR91_RS11435 | -
2 dehydropantoate 2 reductase | 2-Dehydropantoate + H+ + NADPH <-> NADP+ + (R)-Pantoate | cytosol | 1.1.1.169 | SPAR91_RS06000 | -
Pantothenate Kinase | ATP + (R)-Pantothenate -> D-4-Phosphopantothenate + ADP + H+ | cytosol | 2.7.1.33 | 760832.3.855_7.peg | -
Phosphopantothenate-Cysteine Ligase | D-4-Phosphopantothenate + ATP + L-cysteine -> N-((R)-4-Phosphopantothenoyl)-L-cysteine + AMP + H+ + Diphosphate | cytosol | 6.3.2.-, 6.3.2.5 | SPAR91_RS09530 | -
Phosphopantothenoylcysteine Decarboxylase | N-((R)-4-Phosphopantothenoyl)-L-cysteine + H+ -> CO2 + Pantetheine 4-phosphate | cytosol | 4.1.1.36 | 760832.3.1225.peg | -
Phosphopantetheine Adenylyltransferase (Ec 2.7.7.3) | ATP + H+ + Pantetheine 4-phosphate -> Dephospho-CoA + Diphosphate | cytosol | - | 760832.3.1908_15.peg | -
Dephospho Coenzyme A Kinase | ATP + Dephospho-CoA -> ADP + CoA + H+ | cytosol | 2.7.1.24 | 760832.3.986_12.peg | -
ATP:Pantothenate 4-Phosphotransferase | ATP + pantetheine <-> ADP + H+ + Pantetheine 4-phosphate | cytosol | 2.7.1.33 | 760832.3.855_7.peg | -
(R)-4-Phosphopantothenate:L-Cysteine Ligase Ec:6.3.2.5 | D-4-Phosphopantothenate + CTP + L-cysteine -> N-((R)-4-Phosphopantothenoyl)-L-cysteine + CMP + H+ + Diphosphate | cytosol | 6.3.2.5 | 760832.3.1224.peg | -

Genes: SPAR91_RS11435, 760832.3.986_12.peg, SPAR91_RS06000, 760832.3.855_7.peg, 760832.3.1225.peg, SPAR91_RS09530, 760832.3.1908_15.peg, 760832.3.1224.peg

Subsystem: CoA synthesis